A KEGG organism pathway
Organism: Pseudarthrobacter sp. L1SW (Prokaryotes > Bacteria > Actinomycetota > Pseudarthrobacter)
The steps and any description are KEGG's general ones. This genome's genes are matched to them by orthology.
Only part of this genome's gene assignments is listed here.

Reaction sequence 1 (genes listed for only part of it)
1) GTP => 2,5-Diamino-6-(5-phospho-D-ribosylamino)pyrimidin-4(3H)-one. GTP + 4 H2O <=> Formate + 2,5-Diamino-6-(5-phospho-D-ribosylamino)pyrimidin-4(3H)-one + 2 Orthophosphate (R00425, EC 3.5.4.25). Catalysed by GTP cyclohydrolase II: KTR40_01005, ribA (KTR40_08060).
2) 2,5-Diamino-6-(5-phospho-D-ribosylamino)pyrimidin-4(3H)-one => 5-Amino-6-(5'-phosphoribosylamino)uracil. 2,5-Diamino-6-(5-phospho-D-ribosylamino)pyrimidin-4(3H)-one + H2O <=> 5-Amino-6-(5'-phosphoribosylamino)uracil + Ammonia (R03459, EC 3.5.4.26). Catalysed by diaminohydroxyphosphoribosylaminopyrimidine deaminase / 5-amino-6-(5-phosphoribosylamino)uracil reductase: ribD (KTR40_08045).
3) 5-Amino-6-(5'-phosphoribosylamino)uracil => 5-Amino-6-(5'-phospho-D-ribitylamino)uracil. 5-Amino-6-(5'-phospho-D-ribitylamino)uracil + NADP+ <=> 5-Amino-6-(5'-phosphoribosylamino)uracil + NADPH + H+ (R03458, EC 1.1.1.193). Catalysed by diaminohydroxyphosphoribosylaminopyrimidine deaminase / 5-amino-6-(5-phosphoribosylamino)uracil reductase: ribD.
4) 5-Amino-6-(5'-phospho-D-ribitylamino)uracil => 5-Amino-6-(1-D-ribitylamino)uracil. Reaction R07280.
5) New starting compound: D-Ribulose 5-phosphate => L-3,4-Dihydroxybutan-2-one 4-phosphate. D-Ribulose 5-phosphate <=> L-3,4-Dihydroxybutan-2-one 4-phosphate + Formate (R07281, EC 4.1.99.12). Catalysed by 3,4-dihydroxy 2-butanone 4-phosphate synthase: ribB (KTR40_08055).
6) 5-Amino-6-(1-D-ribitylamino)uracil + L-3,4-Dihydroxybutan-2-one 4-phosphate => 6,7-Dimethyl-8-(D-ribityl)lumazine. 5-Amino-6-(1-D-ribitylamino)uracil + L-3,4-Dihydroxybutan-2-one 4-phosphate <=> 6,7-Dimethyl-8-(D-ribityl)lumazine + 2 H2O + Orthophosphate (R04457, EC 2.5.1.78). Catalysed by 6,7-dimethyl-8-ribityllumazine synthase: ribH (KTR40_08065).
7) 6,7-Dimethyl-8-(D-ribityl)lumazine => Riboflavin. 2 6,7-Dimethyl-8-(D-ribityl)lumazine <=> Riboflavin + 5-Amino-6-(1-D-ribitylamino)uracil (R00066, EC 2.5.1.9). Catalysed by riboflavin synthase: KTR40_08050.
8) Riboflavin => FMN. ATP + Riboflavin <=> ADP + FMN (R00549, EC 2.7.1.26). Catalysed by riboflavin kinase / FMN adenylyltransferase: KTR40_06820.
9) FMN => FAD. ATP + FMN <=> Diphosphate + FAD (R00161, EC 2.7.7.2). Catalysed by riboflavin kinase / FMN adenylyltransferase: KTR40_06820.

Further reactions
- FMN => Reduced FMN. Reduced FMN + NADP+ <=> FMN + NADPH + H+ (R05706, EC 1.5.1.38). Catalysed by FMN reductase: KTR40_18760.

The pathway described above: Riboflavin metabolism - Pseudarthrobacter sp. L1SW
KEGG pathway psls00740
Class: Metabolism > Metabolism of cofactors and vitamins
